Cardiolipin Biosynthesis CL(10:0/14:0/22:1(11Z)/24:1(9Z)) (SMP0003444, PW004242)

Organism: Saccharomyces cerevisiae
Category: Metabolite Pathway / Metabolic

Description
The biosynthesis of cardiolipin (CL) begins in the endoplasmic reticulum. Glycerone phosphate interacts with an NADPH resulting in the release of NADP and glycerol 3-phosphate. Glycerol 3-phosphate reacts with glycerol-3-phosphate O-acyltransferase resulting in the release of 1-acyl-sn-glycerol 3-phosphate (lysophosphatidic acid or LysoPA). The resulting compound reacts with an acyl-CoA via lysophosphatidate acyltransferase, resulting in the release of a phosphatidic acid (PA or 1,2-diacyl-sn-glycerol 3-phosphate). Phosphatidic acid is transported to the mitochondrial outer membrane. Once in, it gets transported into the mitochondrial inner membrane. The phosphatidic acid reacts with cytidine triphosphate through a phosphatidate cytidyltransferase resulting in the release of a CDP-diacylglycerol (CDP-DG). The resulting compound reacts with a glycerol 3-phosphate through a CDP-diacylglycerol-glycerol-3-phosphate 3-phosphatidyltransferase resulting in the release of cytidine monophosphate and phosphatidylglycerophosphate (PGP). PGP reacts with phosphatidylglycerophosphatase GEP4 resulting in the release of phosphatidylglycerol (PG). PG reacts with a CDP-DG through a cardiolipin synthase resulting in the release of CL and cytidine monophosphate. Cardiolipin remodelling begins with the removal of an acyl chain to form 1-monolysocardiolipin (1-MLCL) via the lipase Cld1p. This is followed by the enzyme Taz1p transferring an acyl chain from a phospholipid (e.g. phosphatidylcholine) to reform cardiolipin.

Steps
1. Hydrogen Ion + Glycerone phosphate + NADPH => NADP + Glycerol 3-phosphate
2. (2E)-Hexadecenoyl-CoA + Glycerol 3-phosphate => Coenzyme A + 1-palmitoylglycerol 3-phosphate; catalyst: Glycerol-3-phosphate O-acyltransferase (GPT2, SCT1)
3. Palmityl-CoA + 1-palmitoylglycerol 3-phosphate => Coenzyme A + PA(10:0/14:0); catalyst: oleoyl-CoA: lysophosphatidate acyltransferase (LOA1, ALE1, TGL4, SLC1, TGL5)
4. Transport: PA(10:0/14:0) [Mitochondrial Outer Membrane] => PA(10:0/14:0) [Inner Membrane]; transporter: Ups1/Mdm35p heterodimer (UPS1, MDM35)
5. Transport: PA(10:0/14:0) [Endoplasmic Reticulum] => PA(10:0/14:0) [Mitochondrial Outer Membrane]; transporter: ERMES COMPLEX (MMM1, MDM12, MDM10, MDM34)
6. PA(10:0/14:0) + Cytidine triphosphate + Hydrogen Ion => CDP-DG(10:0/14:0) + Pyrophosphate; catalyst: Phosphatidate cytidylyltransferase (CDS1, TAM41); EC 2.7.7.41
7. CDP-DG(10:0/14:0) + Glycerol 3-phosphate => Cytidine monophosphate + PGP(16:0/16:0) + Hydrogen Ion; catalyst: CDP-diacylglycerol--glycerol-3-phosphate 3-phosphatidyltransferase (PGS1); EC 2.7.8.5
8. Water + PGP(16:0/16:0) => PG(16:0/16:0) + Phosphate; catalyst: Phosphatidylglycerophosphatase GEP4, mitochondrial (GEP4); EC 3.1.3.27
9. PG(16:0/16:0) + CDP-DG(16:0/16:0) => Cytidine monophosphate + Hydrogen Ion + CL(10:0/14:0/22:1(11Z)/24:1(9Z)); catalyst: Cardiolipin synthase (CMP-forming) (CRD1); EC 2.7.8.41
10. CL(10:0/14:0/22:1(11Z)/24:1(9Z)) => CL(10:0/14:0/22:1(11Z)/24:1(9Z)) (the change is not specified)
11. CL(10:0/14:0/22:1(11Z)/24:1(9Z)) => 1-MLCL(0:0/16:0/16:0/16:0); catalyst: lipase Cldp1 (CENPK1137D_3078)
12. 1-MLCL(0:0/16:0/16:0/16:0) => 2-MLCL(16:0/16:0/16:0/0:0)
13. 2-MLCL(16:0/16:0/16:0/0:0) => 2-MLCL(16:0/16:0/16:0/0:0) (the change is not specified)
14. 2-MLCL(16:0/16:0/16:0/0:0) => CL(10:0/14:0/22:1(11Z)/24:1(9Z)); catalyst: transacylase Taz1p (CENPK1137D_1833)

Proteins
Glycerol-3-phosphate O-acyltransferase 2 (GPT2, P36148); Glycerol-3-phosphate O-acyltransferase 1 (SCT1, P32784); acyl-CoA:lyso-phospholipid acyltransferase (ALE1, Q08548); Probable 1-acyl-sn-glycerol-3-phosphate acyltransferase (SLC1, P33333); Lipase 4 (TGL4, P36165); Lysophosphatidic acid:oleoyl-CoA acyltransferase 1 (LOA1, Q06508); Lipase 5 (TGL5, Q12043); CDP-diacylglycerol--glycerol-3-phosphate 3-phosphatidyltransferase (PGS1, P25578); Phosphatidate cytidylyltransferase, mitochondrial (TAM41, P53230); Phosphatidylglycerophosphatase GEP4, mitochondrial (GEP4, P38812); Protein UPS1, mitochondrial (UPS1, Q05776); Mitochondrial distribution and morphology protein 34 (MDM34, P53083); Phosphatidate cytidylyltransferase (CDS1, P38221); Mitochondrial distribution and morphology protein 35 (MDM35, O60200); Maintenance of mitochondrial morphology protein 1 (MMM1, P41800); Mitochondrial distribution and morphology protein 10 (MDM10, P18409); Mitochondrial distribution and morphology protein 12 (MDM12, Q92328); Cardiolipin synthase (CMP-forming) (CRD1, Q07560); lipase Cldp1 (CENPK1137D_3078, N1P9W4); transacylase Taz1p (CENPK1137D_1833, N1NWI7)

Metabolites
(2E)-Hexadecenoyl-CoA; 1-MLCL(0:0/16:0/16:0/16:0); 1-palmitoylglycerol 3-phosphate; 2-MLCL(16:0/16:0/16:0/0:0); CDP-DG(10:0/14:0); CDP-DG(16:0/16:0); CL(10:0/14:0/22:1(11Z)/24:1(9Z)); Coenzyme A; Cytidine monophosphate; Cytidine triphosphate; Glycerol 3-phosphate; Glycerone phosphate; Hydrogen Ion; NADP; NADPH; PA(10:0/14:0); PG(16:0/16:0); PGP(16:0/16:0); Palmityl-CoA; Phosphate; Pyrophosphate; Water

References
PMID 8196651, PMID 7961476, PMID 15210723, PMID 7476212, PMID 8789261, PMID 9169874, PMID 11544256, PMID 8196765, PMID 24374639, PMID 7608137, PMID 1332308, PMID 8972579, PMID 8203164